Mb_iAF692 (ankueken/concordant_complexes): genome-scale metabolic model of an organism or community that the file does not name
File M_barkeri_iAF692.mat in the GitHub repository ankueken/concordant_complexes.

The model has 690 reactions, 628 metabolites and 692 genes. Metabolites by compartment: cytosol 558, extra_organism 70.

Subsystems (reactions, genes):
- Vitamins Cofactor Biosynthesis: 102, 81
- Transport: 82, 98
- Nucleotide Metabolism: 75, 52
- Exchange and demand reactions: 70, 0
- Central Metabolism: 51, 67
- Lipid Cell Wall Metabolism: 46, 33
- Tyrosine Tryptophan and Phenylalanine Metabolism: 32, 33
- Methanogenesis: 23, 125
- Tetrahydramethanopterin Biosynthesis: 19, 4
- Coenzyme B Biosynthesis: 18, 5
- Valine Leucine and Isoleucine Metabolism: 17, 22
- Other: 16, 26
- Alanine and Aspartate Metabolism: 16, 20
- GlycolysisGluconeogenesis: 15, 22
- Histidine Metabolism: 14, 15
- Threonine and Lysine Metabolism: 12, 13
- Glutamate metabolism: 11, 15
- Amino Acid Metabolism: 10, 13
- Arginine and Proline Metabolism: 8, 8
- Methionine Metabolism: 8, 10
- Coenzyme A Biosynthesis: 8, 5
- Glutamine Metabolism: 7, 13
- Citric Acid Cycle: 6, 10
- Coenzyme M Biosynthesis: 6, 2
- Cysteine Metabolism: 6, 6
- Glycine and Serine Metabolism: 6, 10
- Proline Biosynthesis: 2, 1
- Nitrogen Metabolism: 2, 2
- Glutamate Metabolism: 1, 4
- Reactions with no subsystem: 1, 0

Biomass reaction Mb Biomass function: 0.002698 2 O 3 hydroxy phytanyl 3 O phytanyl sn glycero l phosphoethanolamine + 0.01012 2 O 3 hydroxy phytanyl 3 O phytanyl sn glycerol 1 phospho 3 sn glycerol + 0.01349 2 O 3 hydroxyl phytanyl 3 O phytanyl sn glycero 1 phospho myo inositol + 0.01147 2 O 3 hydroxy phytanyl 3 O phytanyl sn glycero l phosphoserine + 5e-05 Acetyl CoA + 0.00474 Adenosylcobalamin HBI + 0.5621 L Alanine + 0.001 AMP + 0.3237 L Arginine + 0.2638 L Asparagine + 0.2638 L Aspartate + 30.1846 ATP + 6e-06 Coenzyme A + 0.0005 coenzyme b + 0.02056 coenzyme m + 0.1379 CTP + 0.1002 L Cysteine + 0.03312 dATP + 0.02153 dCTP + 0.02153 dGTP + 0.000674 2 3 O phytanyl sn glycero 1 phosphoethanolamine + 0.000674 2 3 di O phytanyl sn glycerol 1 phospho 3 sn glycerol + 0.002698 2 3 O phytanyl sn glycero 1 phospho myo inositol + 0.001349 2 3 O phytanyl sn glycero 1 phosphoserine + 0.03312 dTTP + 5e-06 coenzyme F390 adenosine + 5e-06 coenzyme F390 guanosine + 4.3e-05 coenzyme ferredoxin 420 2 oxidized + 2.6e-05 coenzyme ferredoxin 420 3 + 0.000374 coenzyme ferredoxin 420 4 + 0.000299 coenzyme ferredoxin 420 5 + 1.1e-05 coenzyme ferredoxin 420 6 + 1e-06 coenzyme ferredoxin 420 7 + 0.002 coenzyme F430 + 0.01619 glucosaminyl archaetidyl myo inositol + 0.288 L Glutamine + 0.288 L Glutamate + 0.6704 Glycine + 0.01543 glycogen + 0.2222 GTP + 30 H2O + 0.02362 tetrahydrosarcinapterin + 0.1037 L Histidine + 0.0047 sym Homospermidine + 0.3179 L Isoleucine + 0.493 L Leucine + 0.3755 L Lysine + 0.1682 L Methionine + 0.00215 Nicotinamide adenine dinucleotide + 5e-05 Nicotinamide adenine dinucleotide reduced + 0.00013 Nicotinamide adenine dinucleotide phosphate + 0.0004 Nicotinamide adenine dinucleotide phosphate reduced + 0.2027 L Phenylalanine + 0.2419 L Proline + 0.0262 Putrescine + 0.2361 L Serine + 3e-06 Succinyl CoA + 6.1e-05 5 6 7 8 Tetrahydrofolate + 0.2776 L Threonine + 0.0622 L Tryptophan + 0.1509 L Tyrosine + 0.1489 UTP + 0.4631 L Valine => 29.998 ADP + 29.9976 H + 30 Phosphate + 0.799 Diphosphate